Pathway: Metabolic pathways - Listeria monocytogenes 07PF0776 (serotype 4b) (part 1 of 6)
KEGG pathway lmp01100
Organism: Listeria monocytogenes 07PF0776 (serotype 4b) (Prokaryotes > Bacteria > Bacilli > Listeria)
The steps and any description are KEGG's general ones. This genome's genes are matched to them by orthology.
Class: Pathway map

## Fatty acid biosynthesis, elongation (module M00083, complete in this genome)
1) Acetyl-[acyl-carrier protein] + Malonyl-[acyl-carrier protein] <=> Acetoacetyl-[acp]. Acetyl-[acyl-carrier protein] + Malonyl-[acyl-carrier protein] <=> Acetoacetyl-[acp] + CO2 + Acyl-carrier protein (R04355, EC 2.3.1.179). Catalysed by 3-oxoacyl-[acyl-carrier-protein] synthase II: MUO_11300.
2) Acetoacetyl-[acp] <=> (3R)-3-Hydroxybutanoyl-[acyl-carrier protein]. (3R)-3-Hydroxybutanoyl-[acyl-carrier protein] + NADP+ <=> Acetoacetyl-[acp] + NADPH + H+ (R04533, EC 1.1.1.100). Catalysed by 3-oxoacyl-[acyl-carrier protein] reductase: MUO_07195, MUO_09280, fabG2 (MUO_14145).
3) (3R)-3-Hydroxybutanoyl-[acyl-carrier protein] <=> But-2-enoyl-[acyl-carrier protein]. (3R)-3-Hydroxybutanoyl-[acyl-carrier protein] <=> But-2-enoyl-[acyl-carrier protein] + H2O (R04428, EC 4.2.1.59). Catalysed by 3-hydroxyacyl-[acyl-carrier-protein] dehydratase: fabZ (MUO_12605).
4) But-2-enoyl-[acyl-carrier protein] <=> Butyryl-[acp]. Butyryl-[acp] + NAD+ <=> But-2-enoyl-[acyl-carrier protein] + NADH + H+ (R04429, EC 1.3.1.9). Catalysed by enoyl-[acyl-carrier protein] reductase I: MUO_05120; enoyl-[acyl-carrier protein] reductase II: MUO_04325. Alternatively: Butyryl-[acp] + NADP+ <=> But-2-enoyl-[acyl-carrier protein] + NADPH + H+ (R04430, EC 1.3.1.10, 1.3.1.104). Catalysed by enoyl-[acyl-carrier protein] reductase I: MUO_05120; enoyl-[acyl-carrier protein] reductase III: MUO_08685.
5) Butyryl-[acp] + Malonyl-[acyl-carrier protein] <=> 3-Oxohexanoyl-[acp]. Butyryl-[acp] + Malonyl-[acyl-carrier protein] <=> 3-Oxohexanoyl-[acp] + CO2 + Acyl-carrier protein (R04952, EC 2.3.1.179). Catalysed by 3-oxoacyl-[acyl-carrier-protein] synthase II: MUO_11300.
6) 3-Oxohexanoyl-[acp] <=> (3R)-3-Hydroxyhexanoyl-[acyl-carrier protein]. (3R)-3-Hydroxyhexanoyl-[acyl-carrier protein] + NADP+ <=> 3-Oxohexanoyl-[acp] + NADPH + H+ (R04953, EC 1.1.1.100). Catalysed by 3-oxoacyl-[acyl-carrier protein] reductase: MUO_07195, MUO_09280, fabG2.
7) (3R)-3-Hydroxyhexanoyl-[acyl-carrier protein] <=> trans-Hex-2-enoyl-[acp]. (3R)-3-Hydroxyhexanoyl-[acyl-carrier protein] <=> trans-Hex-2-enoyl-[acp] + H2O (R04954, EC 4.2.1.59). Catalysed by 3-hydroxyacyl-[acyl-carrier-protein] dehydratase: fabZ.
8) trans-Hex-2-enoyl-[acp] <=> Hexanoyl-[acp]. Hexanoyl-[acp] + NAD+ <=> trans-Hex-2-enoyl-[acp] + NADH + H+ (R04955, EC 1.3.1.9). Catalysed by enoyl-[acyl-carrier protein] reductase I: MUO_05120; enoyl-[acyl-carrier protein] reductase II: MUO_04325. Alternatively: Hexanoyl-[acp] + NADP+ <=> trans-Hex-2-enoyl-[acp] + NADPH + H+ (R04956, EC 1.3.1.10, 1.3.1.104). Catalysed by enoyl-[acyl-carrier protein] reductase I: MUO_05120; enoyl-[acyl-carrier protein] reductase III: MUO_08685.
9) Hexanoyl-[acp] + Malonyl-[acyl-carrier protein] <=> 3-Oxooctanoyl-[acp]. Hexanoyl-[acp] + Malonyl-[acyl-carrier protein] <=> 3-Oxooctanoyl-[acp] + CO2 + Acyl-carrier protein (R04957, EC 2.3.1.179). Catalysed by 3-oxoacyl-[acyl-carrier-protein] synthase II: MUO_11300.
10) 3-Oxooctanoyl-[acp] <=> (3R)-3-Hydroxyoctanoyl-[acyl-carrier protein]. (3R)-3-Hydroxyoctanoyl-[acyl-carrier protein] + NADP+ <=> 3-Oxooctanoyl-[acp] + NADPH + H+ (R04536, EC 1.1.1.100). Catalysed by 3-oxoacyl-[acyl-carrier protein] reductase: MUO_07195, MUO_09280, fabG2.
11) (3R)-3-Hydroxyoctanoyl-[acyl-carrier protein] <=> trans-Oct-2-enoyl-[acp]. (3R)-3-Hydroxyoctanoyl-[acyl-carrier protein] <=> trans-Oct-2-enoyl-[acp] + H2O (R04537, EC 4.2.1.59). Catalysed by 3-hydroxyacyl-[acyl-carrier-protein] dehydratase: fabZ.
12) trans-Oct-2-enoyl-[acp] <=> Octanoyl-[acp]. Octanoyl-[acp] + NAD+ <=> trans-Oct-2-enoyl-[acp] + NADH + H+ (R04958, EC 1.3.1.9). Catalysed by enoyl-[acyl-carrier protein] reductase I: MUO_05120; enoyl-[acyl-carrier protein] reductase II: MUO_04325. Alternatively: Octanoyl-[acp] + NADP+ <=> trans-Oct-2-enoyl-[acp] + NADPH + H+ (R04959, EC 1.3.1.10, 1.3.1.104). Catalysed by enoyl-[acyl-carrier protein] reductase I: MUO_05120; enoyl-[acyl-carrier protein] reductase III: MUO_08685.
13) Octanoyl-[acp] + Malonyl-[acyl-carrier protein] <=> 3-Oxodecanoyl-[acp]. Octanoyl-[acp] + Malonyl-[acyl-carrier protein] <=> 3-Oxodecanoyl-[acp] + CO2 + Acyl-carrier protein (R04960, EC 2.3.1.179). Catalysed by 3-oxoacyl-[acyl-carrier-protein] synthase II: MUO_11300.
14) 3-Oxodecanoyl-[acp] <=> (3R)-3-Hydroxydecanoyl-[acyl-carrier protein]. (3R)-3-Hydroxydecanoyl-[acyl-carrier protein] + NADP+ <=> 3-Oxodecanoyl-[acp] + NADPH (R04534, EC 1.1.1.100). Catalysed by 3-oxoacyl-[acyl-carrier protein] reductase: MUO_07195, MUO_09280, fabG2.
15) (3R)-3-Hydroxydecanoyl-[acyl-carrier protein] <=> trans-Dec-2-enoyl-[acp]. (3R)-3-Hydroxydecanoyl-[acyl-carrier protein] <=> trans-Dec-2-enoyl-[acp] + H2O (R04535, EC 4.2.1.59). Catalysed by 3-hydroxyacyl-[acyl-carrier-protein] dehydratase: fabZ.
16) trans-Dec-2-enoyl-[acp] <=> Decanoyl-[acp]. Decanoyl-[acp] + NAD+ <=> trans-Dec-2-enoyl-[acp] + NADH + H+ (R04961, EC 1.3.1.9). Catalysed by enoyl-[acyl-carrier protein] reductase I: MUO_05120; enoyl-[acyl-carrier protein] reductase II: MUO_04325. Alternatively: Decanoyl-[acp] + NADP+ <=> trans-Dec-2-enoyl-[acp] + NADPH + H+ (R04962, EC 1.3.1.10, 1.3.1.104). Catalysed by enoyl-[acyl-carrier protein] reductase I: MUO_05120; enoyl-[acyl-carrier protein] reductase III: MUO_08685.
17) Decanoyl-[acp] + Malonyl-[acyl-carrier protein] <=> 3-Oxododecanoyl-[acp]. Decanoyl-[acp] + Malonyl-[acyl-carrier protein] <=> 3-Oxododecanoyl-[acp] + CO2 + Acyl-carrier protein (R04963, EC 2.3.1.179). Catalysed by 3-oxoacyl-[acyl-carrier-protein] synthase II: MUO_11300.
18) 3-Oxododecanoyl-[acp] <=> (3R)-3-Hydroxydodecanoyl-[acyl-carrier protein]. (3R)-3-Hydroxydodecanoyl-[acyl-carrier protein] + NADP+ <=> 3-Oxododecanoyl-[acp] + NADPH + H+ (R04964, EC 1.1.1.100). Catalysed by 3-oxoacyl-[acyl-carrier protein] reductase: MUO_07195, MUO_09280, fabG2.
19) (3R)-3-Hydroxydodecanoyl-[acyl-carrier protein] <=> trans-Dodec-2-enoyl-[acp]. (3R)-3-Hydroxydodecanoyl-[acyl-carrier protein] <=> trans-Dodec-2-enoyl-[acp] + H2O (R04965, EC 4.2.1.59). Catalysed by 3-hydroxyacyl-[acyl-carrier-protein] dehydratase: fabZ.
20) trans-Dodec-2-enoyl-[acp] <=> Dodecanoyl-[acyl-carrier protein]. Dodecanoyl-[acyl-carrier protein] + NAD+ <=> trans-Dodec-2-enoyl-[acp] + NADH + H+ (R04724, EC 1.3.1.9). Catalysed by enoyl-[acyl-carrier protein] reductase I: MUO_05120; enoyl-[acyl-carrier protein] reductase II: MUO_04325. Alternatively: Dodecanoyl-[acyl-carrier protein] + NADP+ <=> trans-Dodec-2-enoyl-[acp] + NADPH + H+ (R04725, EC 1.3.1.10, 1.3.1.104). Catalysed by enoyl-[acyl-carrier protein] reductase I: MUO_05120; enoyl-[acyl-carrier protein] reductase III: MUO_08685.
21) Dodecanoyl-[acyl-carrier protein] + Malonyl-[acyl-carrier protein] <=> 3-Oxotetradecanoyl-[acp]. Dodecanoyl-[acyl-carrier protein] + Malonyl-[acyl-carrier protein] <=> 3-Oxotetradecanoyl-[acp] + CO2 + Acyl-carrier protein (R04726, EC 2.3.1.179). Catalysed by 3-oxoacyl-[acyl-carrier-protein] synthase II: MUO_11300.
22) 3-Oxotetradecanoyl-[acp] <=> (3R)-3-Hydroxytetradecanoyl-[acyl-carrier protein]. (3R)-3-Hydroxytetradecanoyl-[acyl-carrier protein] + NADP+ <=> 3-Oxotetradecanoyl-[acp] + NADPH + H+ (R04566, EC 1.1.1.100). Catalysed by 3-oxoacyl-[acyl-carrier protein] reductase: MUO_07195, MUO_09280, fabG2.
23) (3R)-3-Hydroxytetradecanoyl-[acyl-carrier protein] <=> trans-Tetradec-2-enoyl-[acp]. (3R)-3-Hydroxytetradecanoyl-[acyl-carrier protein] <=> trans-Tetradec-2-enoyl-[acp] + H2O (R04568, EC 4.2.1.59). Catalysed by 3-hydroxyacyl-[acyl-carrier-protein] dehydratase: fabZ.
24) trans-Tetradec-2-enoyl-[acp] <=> Tetradecanoyl-[acp]. Tetradecanoyl-[acp] + NAD+ <=> trans-Tetradec-2-enoyl-[acp] + NADH + H+ (R04966, EC 1.3.1.9). Catalysed by enoyl-[acyl-carrier protein] reductase I: MUO_05120; enoyl-[acyl-carrier protein] reductase II: MUO_04325. Alternatively: Tetradecanoyl-[acp] + NADP+ <=> trans-Tetradec-2-enoyl-[acp] + NADPH + H+ (R04967, EC 1.3.1.10, 1.3.1.104). Catalysed by enoyl-[acyl-carrier protein] reductase I: MUO_05120; enoyl-[acyl-carrier protein] reductase III: MUO_08685.
25) Tetradecanoyl-[acp] + Malonyl-[acyl-carrier protein] <=> 3-Oxohexadecanoyl-[acp]. Tetradecanoyl-[acp] + Malonyl-[acyl-carrier protein] <=> 3-Oxohexadecanoyl-[acp] + CO2 + Acyl-carrier protein (R04968, EC 2.3.1.179). Catalysed by 3-oxoacyl-[acyl-carrier-protein] synthase II: MUO_11300.
26) 3-Oxohexadecanoyl-[acp] <=> (3R)-3-Hydroxypalmitoyl-[acyl-carrier protein]. (3R)-3-Hydroxypalmitoyl-[acyl-carrier protein] + NADP+ <=> 3-Oxohexadecanoyl-[acp] + NADPH + H+ (R04543, EC 1.1.1.100). Catalysed by 3-oxoacyl-[acyl-carrier protein] reductase: MUO_07195, MUO_09280, fabG2.
27) (3R)-3-Hydroxypalmitoyl-[acyl-carrier protein] <=> trans-Hexadec-2-enoyl-[acp]. (3R)-3-Hydroxypalmitoyl-[acyl-carrier protein] <=> trans-Hexadec-2-enoyl-[acp] + H2O (R04544, EC 4.2.1.59). Catalysed by 3-hydroxyacyl-[acyl-carrier-protein] dehydratase: fabZ.
28) trans-Hexadec-2-enoyl-[acp] <=> Hexadecanoyl-[acp]. Hexadecanoyl-[acp] + NAD+ <=> trans-Hexadec-2-enoyl-[acp] + NADH + H+ (R04969, EC 1.3.1.9). Catalysed by enoyl-[acyl-carrier protein] reductase I: MUO_05120; enoyl-[acyl-carrier protein] reductase II: MUO_04325. Alternatively: Hexadecanoyl-[acp] + NADP+ <=> trans-Hexadec-2-enoyl-[acp] + NADPH + H+ (R04970, EC 1.3.1.10, 1.3.1.104). Catalysed by enoyl-[acyl-carrier protein] reductase I: MUO_05120; enoyl-[acyl-carrier protein] reductase III: MUO_08685.

## Cobalamin biosynthesis, anaerobic, uroporphyrinogen III => sirohydrochlorin => cobyrinate a,c-diamide (module M00924, complete in this genome)
1) Uroporphyrinogen III <=> Precorrin 2. 2 S-Adenosyl-L-methionine + Uroporphyrinogen III <=> 2 S-Adenosyl-L-homocysteine + Precorrin 2 (R03194, EC 2.1.1.107). Catalysed by uroporphyrinogen III methyltransferase / synthase: MUO_06195.
2) Precorrin 2 <=> Sirohydrochlorin. Precorrin 2 + NAD+ <=> Sirohydrochlorin + NADH + H+ (R03947, EC 1.3.1.76). Catalysed by precorrin-2 dehydrogenase: MUO_05900.
3) Sirohydrochlorin <=> Cobalt-sirohydrochlorin. Sirohydrochlorin + Cobalt ion <=> Cobalt-sirohydrochlorin + 2 H+ (R05807, EC 4.99.1.3). Catalysed by sirohydrochlorin cobaltochelatase: MUO_06200.
4) Cobalt-sirohydrochlorin <=> Cobalt-factor III. Cobalt-sirohydrochlorin + S-Adenosyl-L-methionine <=> Cobalt-factor III + S-Adenosyl-L-homocysteine (R05808, EC 2.1.1.151). Catalysed by precorrin-2/cobalt-factor-2 C20-methyltransferase: MUO_06205.
5) Cobalt-factor III <=> Cobalt-precorrin 4. S-Adenosyl-L-methionine + Cobalt-factor III + Reduced acceptor <=> S-Adenosyl-L-homocysteine + Cobalt-precorrin 4 + Acceptor (R11580, EC 2.1.1.272). Catalysed by precorrin-3B C17-methyltransferase / cobalt-factor III methyltransferase: MUO_06185.
6) Cobalt-precorrin 4 <=> Cobalt-precorrin 5A. Cobalt-precorrin 4 + S-Adenosyl-L-methionine <=> Cobalt-precorrin 5A + S-Adenosyl-L-homocysteine (R05810, EC 2.1.1.271). Catalysed by precorrin-4/cobalt-precorrin-4 C11-methyltransferase: cbiF (MUO_06175).
7) Cobalt-precorrin 5A <=> Cobalt-precorrin 5B. Cobalt-precorrin 5A + H2O <=> Cobalt-precorrin 5B + Acetaldehyde (R07772, EC 3.7.1.12). Catalysed by cobalt-precorrin 5A hydrolase: MUO_06180.
8) Cobalt-precorrin 5B <=> Cobalt-precorrin 6. Cobalt-precorrin 5B + S-Adenosyl-L-methionine <=> Cobalt-precorrin 6 + S-Adenosyl-L-homocysteine (R07773, EC 2.1.1.195). Catalysed by cobalt-precorrin-5B (C1)-methyltransferase: cbiD (MUO_06160).
9) Cobalt-precorrin 6 <=> Cobalt-dihydro-precorrin 6. Cobalt-precorrin 6 + NADH + H+ <=> Cobalt-dihydro-precorrin 6 + NAD+ (R05812, EC 1.3.1.106). Catalysed by precorrin-6A/cobalt-precorrin-6A reductase: MUO_06190.
10) Cobalt-dihydro-precorrin 6 <=> Cobalt-precorrin 7. Cobalt-dihydro-precorrin 6 + S-Adenosyl-L-methionine <=> Cobalt-precorrin 7 + S-Adenosyl-L-homocysteine + CO2 (R07774, EC 2.1.1.196). Catalysed by cobalt-precorrin-6B (C15)-methyltransferase: MUO_06170.
11) Cobalt-precorrin 7 <=> Cobalt-precorrin 8. Cobalt-precorrin 7 + S-Adenosyl-L-methionine <=> Cobalt-precorrin 8 + S-Adenosyl-L-homocysteine (R07775, EC 2.1.1.289). Catalysed by cobalt-precorrin-7 (C5)-methyltransferase: MUO_06165.
12) Cobalt-precorrin 8 <=> Cobyrinate (R05814, EC 5.4.99.60). Catalysed by precorrin-8X/cobalt-precorrin-8 methylmutase: cbiC (MUO_06155).
13) Cobyrinate <=> Cob(II)yrinate a,c diamide. Cobyrinate + 2 L-Glutamine + 2 ATP + 2 H2O <=> Cob(II)yrinate a,c diamide + 2 L-Glutamate + 2 ADP + 2 Orthophosphate (R05815, EC 6.3.5.11). Catalysed by cobyrinic acid a,c-diamide synthase: MUO_06145.

## Tetrahydrofolate biosynthesis, GTP => THF (module M00126, complete in this genome)
1) GTP <=> Formamidopyrimidine nucleoside triphosphate. GTP + H2O <=> Formamidopyrimidine nucleoside triphosphate (R00428, EC 3.5.4.16). Catalysed by GTP cyclohydrolase IA: folE (MUO_09915).
2) Formamidopyrimidine nucleoside triphosphate <=> 2,5-Diaminopyrimidine nucleoside triphosphate. Formamidopyrimidine nucleoside triphosphate + H2O <=> 2,5-Diaminopyrimidine nucleoside triphosphate + Formate (R05046, EC 3.5.4.16). Catalysed by GTP cyclohydrolase IA: folE.
3) 2,5-Diaminopyrimidine nucleoside triphosphate <=> 2,5-Diamino-6-(5'-triphosphoryl-3',4'-trihydroxy-2'-oxopentyl)-amino-4-oxopyrimidine (R05048, EC 3.5.4.16). Catalysed by GTP cyclohydrolase IA: folE.
4) 2,5-Diamino-6-(5'-triphosphoryl-3',4'-trihydroxy-2'-oxopentyl)-amino-4-oxopyrimidine <=> 7,8-Dihydroneopterin 3'-triphosphate. 7,8-Dihydroneopterin 3'-triphosphate + H2O <=> 2,5-Diamino-6-(5'-triphosphoryl-3',4'-trihydroxy-2'-oxopentyl)-amino-4-oxopyrimidine (R04639, EC 3.5.4.16). Catalysed by GTP cyclohydrolase IA: folE.
5) 7,8-Dihydroneopterin 3'-triphosphate <=> Dihydroneopterin phosphate. 7,8-Dihydroneopterin 3'-triphosphate + H2O <=> Dihydroneopterin phosphate + Diphosphate (R04638, EC 3.6.1.67). Catalysed by dihydroneopterin triphosphate diphosphatase: MUO_13515.
6) Dihydroneopterin phosphate <=> 7,8-Dihydroneopterin. Reaction R04621. No gene is listed for this step.
7) 7,8-Dihydroneopterin <=> 6-(Hydroxymethyl)-7,8-dihydropterin. 7,8-Dihydroneopterin <=> Glycolaldehyde + 6-(Hydroxymethyl)-7,8-dihydropterin (R03504, EC 4.1.2.25). Catalysed by 7,8-dihydroneopterin aldolase/epimerase/oxygenase: MUO_01270.
8) 6-(Hydroxymethyl)-7,8-dihydropterin <=> 6-Hydroxymethyl-7,8-dihydropterin diphosphate. ATP + 6-(Hydroxymethyl)-7,8-dihydropterin <=> AMP + 6-Hydroxymethyl-7,8-dihydropterin diphosphate (R03503, EC 2.7.6.3). Catalysed by 2-amino-4-hydroxy-6-hydroxymethyldihydropteridine diphosphokinase: MUO_01275.
9) From the product of step 7: 6-(Hydroxymethyl)-7,8-dihydropterin <=> Dihydropteroate. 6-(Hydroxymethyl)-7,8-dihydropterin + 4-Aminobenzoate <=> Dihydropteroate + H2O (R03066, EC 2.5.1.15). Catalysed by dihydropteroate synthase: MUO_01265.
10) From the product of step 8: 6-Hydroxymethyl-7,8-dihydropterin diphosphate <=> Dihydropteroate. 6-Hydroxymethyl-7,8-dihydropterin diphosphate + 4-Aminobenzoate <=> Diphosphate + Dihydropteroate (R03067, EC 2.5.1.15). Catalysed by dihydropteroate synthase: MUO_01265.
11) Dihydropteroate <=> Dihydrofolate. ATP + Dihydropteroate + L-Glutamate <=> ADP + Orthophosphate + Dihydrofolate (R02237, EC 6.3.2.12, 6.3.2.17). Catalysed by dihydrofolate synthase / folylpolyglutamate synthase: MUO_07985.
12) Dihydrofolate <=> Tetrahydrofolate. Tetrahydrofolate + NAD+ <=> Dihydrofolate + NADH + H+ (R00936, EC 1.5.1.3). Catalysed by dihydrofolate reductase: MUO_09615. Alternatively: Tetrahydrofolate + NADP+ <=> Dihydrofolate + NADPH + H+ (R00939, EC 1.5.1.3). Catalysed by dihydrofolate reductase: MUO_09615.

## Pentose phosphate pathway (Pentose phosphate cycle) (module M00004, complete in this genome)
1) beta-D-Glucose 6-phosphate <=> D-Glucono-1,5-lactone 6-phosphate. beta-D-Glucose 6-phosphate + NADP+ <=> D-Glucono-1,5-lactone 6-phosphate + NADPH + H+ (R02736, EC 1.1.1.363, 1.1.1.49). Catalysed by glucose-6-phosphate 1-dehydrogenase: MUO_10110. Alternatively: beta-D-Glucose 6-phosphate + NAD+ <=> D-Glucono-1,5-lactone 6-phosphate + NADH + H+ (R10907, EC 1.1.1.363). Catalysed by glucose-6-phosphate 1-dehydrogenase: MUO_10110.
2) D-Glucono-1,5-lactone 6-phosphate <=> 6-Phospho-D-gluconate. D-Glucono-1,5-lactone 6-phosphate + H2O <=> 6-Phospho-D-gluconate (R02035, EC 3.1.1.31). Catalysed by 6-phosphogluconolactonase: MUO_03040.
3) 6-Phospho-D-gluconate <=> D-Ribulose 5-phosphate. 6-Phospho-D-gluconate + NADP+ <=> D-Ribulose 5-phosphate + CO2 + NADPH + H+ (R01528, EC 1.1.1.44). Catalysed by 6-phosphogluconate dehydrogenase: MUO_07105. Alternatively: 6-Phospho-D-gluconate + NAD+ <=> D-Ribulose 5-phosphate + CO2 + NADH + H+ (R10221, EC 1.1.1.343). Catalysed by 6-phosphogluconate dehydrogenase: MUO_07105.
4) D-Ribulose 5-phosphate <=> D-Xylulose 5-phosphate (R01529, EC 5.1.3.1). Catalysed by ribulose-phosphate 3-epimerase: MUO_02750, MUO_02780, MUO_09335, MUO_13310, MUO_13320.
5) From the product of step 3: D-Ribulose 5-phosphate <=> D-Ribose 5-phosphate. D-Ribose 5-phosphate <=> D-Ribulose 5-phosphate (R01056, EC 5.3.1.6). Catalysed by ribose 5-phosphate isomerase A: MUO_05150; ribose 5-phosphate isomerase B: MUO_01910, MUO_02745, MUO_13325, MUO_13385.
6) D-Ribose 5-phosphate + D-Xylulose 5-phosphate <=> Sedoheptulose 7-phosphate + D-Glyceraldehyde 3-phosphate. Sedoheptulose 7-phosphate + D-Glyceraldehyde 3-phosphate <=> D-Ribose 5-phosphate + D-Xylulose 5-phosphate (R01641, EC 2.2.1.1). Catalysed by transketolase: MUO_01895, MUO_05435, MUO_05440, MUO_06750, MUO_13315.
7) Sedoheptulose 7-phosphate + D-Glyceraldehyde 3-phosphate <=> D-Erythrose 4-phosphate + D-Fructose 6-phosphate (R08575, EC 2.2.1.2). Catalysed by transaldolase: MUO_01900, MUO_13775.
8) D-Erythrose 4-phosphate + D-Xylulose 5-phosphate <=> D-Fructose 6-phosphate + D-Glyceraldehyde 3-phosphate. D-Fructose 6-phosphate + D-Glyceraldehyde 3-phosphate <=> D-Erythrose 4-phosphate + D-Xylulose 5-phosphate (R01067, EC 2.2.1.1). Catalysed by transketolase: MUO_01895, MUO_05435, MUO_05440, MUO_06750, MUO_13315.
9) D-Fructose 6-phosphate <=> alpha-D-Glucose 6-phosphate. alpha-D-Glucose 6-phosphate <=> D-Fructose 6-phosphate (R13199, EC 5.3.1.9). Catalysed by glucose-6-phosphate isomerase: pgi (MUO_11820).
10) alpha-D-Glucose 6-phosphate <=> beta-D-Glucose 6-phosphate (R02739, EC 5.3.1.9). Catalysed by glucose-6-phosphate isomerase: pgi.

## Valine/isoleucine biosynthesis, pyruvate => valine / 2-oxobutanoate => isoleucine (module M00019, complete in this genome)
1) Pyruvate <=> (S)-2-Acetolactate. (S)-2-Acetolactate + CO2 <=> 2 Pyruvate (R00226, EC 2.2.1.6). Catalysed by acetolactate synthase I/II/III large subunit: MUO_10140, MUO_10255; acetolactate synthase I/III small subunit: ilvH (MUO_10145).
2) (S)-2-Acetolactate <=> 3-Hydroxy-3-methyl-2-oxobutanoic acid (R05071, EC 1.1.1.86). Catalysed by ketol-acid reductoisomerase: MUO_10150.
3) 3-Hydroxy-3-methyl-2-oxobutanoic acid => (R)-2,3-Dihydroxy-3-methylbutanoate. (R)-2,3-Dihydroxy-3-methylbutanoate + NADP+ <=> 3-Hydroxy-3-methyl-2-oxobutanoic acid + NADPH + H+ (R04440, EC 1.1.1.86). Catalysed by ketol-acid reductoisomerase: MUO_10150.
- Alternative to steps 2-3: (S)-2-Acetolactate => (R)-2,3-Dihydroxy-3-methylbutanoate. (R)-2,3-Dihydroxy-3-methylbutanoate + NADP+ <=> (S)-2-Acetolactate + NADPH + H+ (R04439, EC 1.1.1.86). Catalysed by ketol-acid reductoisomerase: MUO_10150.
4) (R)-2,3-Dihydroxy-3-methylbutanoate <=> 3-Methyl-2-oxobutanoic acid. (R)-2,3-Dihydroxy-3-methylbutanoate <=> 3-Methyl-2-oxobutanoic acid + H2O (R04441, EC 4.2.1.9). Catalysed by dihydroxy-acid dehydratase: MUO_10135.
5) 3-Methyl-2-oxobutanoic acid <=> L-Valine. L-Valine + 2-Oxoglutarate <=> 3-Methyl-2-oxobutanoic acid + L-Glutamate (R01214, EC 2.6.1.42). Catalysed by branched-chain amino acid aminotransferase: MUO_05165.
6) New starting compound: 2-Oxobutanoate <=> (S)-2-Aceto-2-hydroxybutanoate. Pyruvate + 2-Oxobutanoate <=> (S)-2-Aceto-2-hydroxybutanoate + CO2 (R08648, EC 2.2.1.6). Catalysed by acetolactate synthase I/II/III large subunit: MUO_10140, MUO_10255; acetolactate synthase I/III small subunit: ilvH.
7) (S)-2-Aceto-2-hydroxybutanoate <=> (R)-3-Hydroxy-3-methyl-2-oxopentanoate (R05069, EC 1.1.1.86). Catalysed by ketol-acid reductoisomerase: MUO_10150.
8) (R)-3-Hydroxy-3-methyl-2-oxopentanoate => (R)-2,3-Dihydroxy-3-methylpentanoate. (R)-2,3-Dihydroxy-3-methylpentanoate + NADP+ <=> (R)-3-Hydroxy-3-methyl-2-oxopentanoate + NADPH + H+ (R05068, EC 1.1.1.86). Catalysed by ketol-acid reductoisomerase: MUO_10150.
9) (R)-2,3-Dihydroxy-3-methylpentanoate <=> (S)-3-Methyl-2-oxopentanoic acid. (R)-2,3-Dihydroxy-3-methylpentanoate <=> (S)-3-Methyl-2-oxopentanoic acid + H2O (R05070, EC 4.2.1.9). Catalysed by dihydroxy-acid dehydratase: MUO_10135.
10) (S)-3-Methyl-2-oxopentanoic acid <=> L-Isoleucine. L-Isoleucine + 2-Oxoglutarate <=> (S)-3-Methyl-2-oxopentanoic acid + L-Glutamate (R02199, EC 2.6.1.42). Catalysed by branched-chain amino acid aminotransferase: MUO_05165.

## De novo purine biosynthesis, PRPP + glutamine => IMP (module M00048, complete in this genome)
1) 5-Phospho-alpha-D-ribose 1-diphosphate + L-Glutamine <=> 5-Phosphoribosylamine. 5-Phosphoribosylamine + Diphosphate + L-Glutamate <=> L-Glutamine + 5-Phospho-alpha-D-ribose 1-diphosphate + H2O (R01072, EC 2.4.2.14). Catalysed by amidophosphoribosyltransferase: MUO_09080.
2) 5-Phosphoribosylamine <=> 5'-Phosphoribosylglycinamide. ATP + 5-Phosphoribosylamine + Glycine <=> ADP + Orthophosphate + 5'-Phosphoribosylglycinamide (R04144, EC 6.3.4.13). Catalysed by phosphoribosylamine---glycine ligase: MUO_09060.
3) 5'-Phosphoribosylglycinamide <=> 5'-Phosphoribosyl-N-formylglycinamide. 10-Formyltetrahydrofolate + 5'-Phosphoribosylglycinamide <=> Tetrahydrofolate + 5'-Phosphoribosyl-N-formylglycinamide (R04325, EC 2.1.2.2). Catalysed by phosphoribosylglycinamide formyltransferase 1: MUO_09070.
4) 5'-Phosphoribosyl-N-formylglycinamide <=> 2-(Formamido)-N1-(5'-phosphoribosyl)acetamidine. ATP + 5'-Phosphoribosyl-N-formylglycinamide + L-Glutamine + H2O <=> ADP + Orthophosphate + 2-(Formamido)-N1-(5'-phosphoribosyl)acetamidine + L-Glutamate (R04463, EC 6.3.5.3). Catalysed by phosphoribosylformylglycinamidine synthase subunit PurS: MUO_09095; phosphoribosylformylglycinamidine synthase subunit PurQ / glutaminase: MUO_09090; phosphoribosylformylglycinamidine synthase subunit PurL: MUO_09085.
5) 2-(Formamido)-N1-(5'-phosphoribosyl)acetamidine <=> Aminoimidazole ribotide. ATP + 2-(Formamido)-N1-(5'-phosphoribosyl)acetamidine <=> ADP + Orthophosphate + Aminoimidazole ribotide (R04208, EC 6.3.3.1). Catalysed by phosphoribosylformylglycinamidine cyclo-ligase: MUO_09075.
6) Aminoimidazole ribotide <=> 5-Carboxyamino-1-(5-phospho-D-ribosyl)imidazole. ATP + Aminoimidazole ribotide + HCO3- <=> ADP + Orthophosphate + 5-Carboxyamino-1-(5-phospho-D-ribosyl)imidazole (R07404, EC 6.3.4.18). Catalysed by 5-(carboxyamino)imidazole ribonucleotide synthase: MUO_09110.
7) 5-Carboxyamino-1-(5-phospho-D-ribosyl)imidazole <=> 1-(5-Phospho-D-ribosyl)-5-amino-4-imidazolecarboxylate (R07405, EC 5.4.99.18). Catalysed by 5-(carboxyamino)imidazole ribonucleotide mutase: MUO_09115.
8) 1-(5-Phospho-D-ribosyl)-5-amino-4-imidazolecarboxylate <=> 1-(5'-Phosphoribosyl)-5-amino-4-(N-succinocarboxamide)-imidazole. ATP + 1-(5-Phospho-D-ribosyl)-5-amino-4-imidazolecarboxylate + L-Aspartate <=> ADP + Orthophosphate + 1-(5'-Phosphoribosyl)-5-amino-4-(N-succinocarboxamide)-imidazole (R04591, EC 6.3.2.6). Catalysed by phosphoribosylaminoimidazole-succinocarboxamide synthase: MUO_09100.
9) 1-(5'-Phosphoribosyl)-5-amino-4-(N-succinocarboxamide)-imidazole <=> 1-(5'-Phosphoribosyl)-5-amino-4-imidazolecarboxamide. 1-(5'-Phosphoribosyl)-5-amino-4-(N-succinocarboxamide)-imidazole <=> Fumarate + 1-(5'-Phosphoribosyl)-5-amino-4-imidazolecarboxamide (R04559, EC 4.3.2.2). Catalysed by adenylosuccinate lyase: MUO_09105.
10) 1-(5'-Phosphoribosyl)-5-amino-4-imidazolecarboxamide <=> 1-(5'-Phosphoribosyl)-5-formamido-4-imidazolecarboxamide. 10-Formyltetrahydrofolate + 1-(5'-Phosphoribosyl)-5-amino-4-imidazolecarboxamide <=> Tetrahydrofolate + 1-(5'-Phosphoribosyl)-5-formamido-4-imidazolecarboxamide (R04560, EC 2.1.2.3). Catalysed by phosphoribosylaminoimidazolecarboxamide formyltransferase / IMP cyclohydrolase: purH (MUO_09065).
11) 1-(5'-Phosphoribosyl)-5-formamido-4-imidazolecarboxamide <=> IMP. IMP + H2O <=> 1-(5'-Phosphoribosyl)-5-formamido-4-imidazolecarboxamide (R01127, EC 3.5.4.10). Catalysed by phosphoribosylaminoimidazolecarboxamide formyltransferase / IMP cyclohydrolase: purH.

## Histidine biosynthesis, PRPP => histidine (module M00026, complete in this genome)
1) 5-Phospho-alpha-D-ribose 1-diphosphate <=> 1-(5-Phospho-D-ribosyl)-ATP. 1-(5-Phospho-D-ribosyl)-ATP + Diphosphate <=> ATP + 5-Phospho-alpha-D-ribose 1-diphosphate (R01071, EC 2.4.2.17). Catalysed by ATP phosphoribosyltransferase: hisG (MUO_03090); ATP phosphoribosyltransferase regulatory subunit: hisZ (MUO_03095).
2) 1-(5-Phospho-D-ribosyl)-ATP <=> Phosphoribosyl-AMP. 1-(5-Phospho-D-ribosyl)-ATP + H2O <=> Phosphoribosyl-AMP + Diphosphate (R04035, EC 3.6.1.31). Catalysed by phosphoribosyl-ATP pyrophosphohydrolase: hisE (MUO_03055).
3) Phosphoribosyl-AMP <=> 5-(5-Phospho-D-ribosylaminoformimino)-1-(5-phosphoribosyl)-imidazole-4-carboxamide. Phosphoribosyl-AMP + H2O <=> 5-(5-Phospho-D-ribosylaminoformimino)-1-(5-phosphoribosyl)-imidazole-4-carboxamide (R04037, EC 3.5.4.19). Catalysed by phosphoribosyl-AMP cyclohydrolase: hisI (MUO_03060).
4) 5-(5-Phospho-D-ribosylaminoformimino)-1-(5-phosphoribosyl)-imidazole-4-carboxamide <=> N-(5'-Phospho-D-1'-ribulosylformimino)-5-amino-1-(5''-phospho-D-ribosyl)-4-imidazolecarboxamide (R04640, EC 5.3.1.16). Catalysed by phosphoribosylformimino-5-aminoimidazole carboxamide ribotide isomerase: MUO_03070.
5) N-(5'-Phospho-D-1'-ribulosylformimino)-5-amino-1-(5''-phospho-D-ribosyl)-4-imidazolecarboxamide <=> D-erythro-1-(Imidazol-4-yl)glycerol 3-phosphate. N-(5'-Phospho-D-1'-ribulosylformimino)-5-amino-1-(5''-phospho-D-ribosyl)-4-imidazolecarboxamide + L-Glutamine <=> D-erythro-1-(Imidazol-4-yl)glycerol 3-phosphate + 1-(5'-Phosphoribosyl)-5-amino-4-imidazolecarboxamide + L-Glutamate (R04558, EC 4.3.2.10). Catalysed by imidazole glycerol-phosphate synthase subunit HisF: MUO_03065; imidazole glycerol-phosphate synthase subunit HisH: hisH (MUO_03075).
6) D-erythro-1-(Imidazol-4-yl)glycerol 3-phosphate <=> 3-(Imidazol-4-yl)-2-oxopropyl phosphate. D-erythro-1-(Imidazol-4-yl)glycerol 3-phosphate <=> 3-(Imidazol-4-yl)-2-oxopropyl phosphate + H2O (R03457, EC 4.2.1.19). Catalysed by imidazoleglycerol-phosphate dehydratase: hisB (MUO_03080).
7) 3-(Imidazol-4-yl)-2-oxopropyl phosphate <=> L-Histidinol phosphate. L-Histidinol phosphate + 2-Oxoglutarate <=> 3-(Imidazol-4-yl)-2-oxopropyl phosphate + L-Glutamate (R03243, EC 2.6.1.9). Catalysed by histidinol-phosphate aminotransferase: MUO_09875.
8) L-Histidinol phosphate <=> L-Histidinol. L-Histidinol phosphate + H2O <=> L-Histidinol + Orthophosphate (R03013, EC 3.1.3.15). Catalysed by histidinol-phosphatase (PHP family): MUO_03100.
9) L-Histidinol <=> L-Histidinal. L-Histidinol + NAD+ <=> L-Histidinal + NADH + H+ (R03012, EC 1.1.1.23). Catalysed by histidinol dehydrogenase: hisD (MUO_03085).
10) L-Histidinal <=> L-Histidine. L-Histidinal + H2O + NAD+ <=> L-Histidine + NADH + H+ (R01163, EC 1.1.1.23). Catalysed by histidinol dehydrogenase: hisD.

## Glycolysis (Embden-Meyerhof pathway), glucose => pyruvate (module M00001, complete in this genome)
1) alpha-D-Glucose <=> alpha-D-Glucose 6-phosphate. ATP + alpha-D-Glucose <=> ADP + alpha-D-Glucose 6-phosphate (R01786, EC 2.7.1.2). Catalysed by glucokinase: MUO_06915.
2) alpha-D-Glucose 6-phosphate <=> D-Fructose 6-phosphate. Reaction R13199 (pgi), as in step 9 of module M00004.
3) D-Fructose 6-phosphate <=> D-Fructose 1,6-bisphosphate. ATP + D-Fructose 6-phosphate <=> ADP + D-Fructose 1,6-bisphosphate (R00756, EC 2.7.1.11). Catalysed by 6-phosphofructokinase 1: MUO_08085.
4) D-Fructose 1,6-bisphosphate <=> Glycerone phosphate + D-Glyceraldehyde 3-phosphate (R01068, EC 4.1.2.13). Catalysed by fructose-bisphosphate aldolase, class II: MUO_01985, MUO_10950, MUO_10955.
5) Glycerone phosphate <=> D-Glyceraldehyde 3-phosphate. D-Glyceraldehyde 3-phosphate <=> Glycerone phosphate (R01015, EC 5.3.1.1). Catalysed by triosephosphate isomerase (TIM): MUO_01915, tpiA (MUO_12265).
6) D-Glyceraldehyde 3-phosphate <=> 3-Phospho-D-glyceroyl phosphate. D-Glyceraldehyde 3-phosphate + Orthophosphate + NAD+ <=> 3-Phospho-D-glyceroyl phosphate + NADH + H+ (R01061, EC 1.2.1.12). Catalysed by glyceraldehyde 3-phosphate dehydrogenase (phosphorylating): MUO_12275.
7) 3-Phospho-D-glyceroyl phosphate <=> 3-Phospho-D-glycerate. ATP + 3-Phospho-D-glycerate <=> ADP + 3-Phospho-D-glyceroyl phosphate (R01512, EC 2.7.2.3). Catalysed by phosphoglycerate kinase: pgk (MUO_12270).
8) 3-Phospho-D-glycerate <=> 2-Phospho-D-glycerate. 2-Phospho-D-glycerate <=> 3-Phospho-D-glycerate (R01518, EC 5.4.2.11, 5.4.2.12). Catalysed by 2,3-bisphosphoglycerate-dependent phosphoglycerate mutase: MUO_11320; 2,3-bisphosphoglycerate-independent phosphoglycerate mutase: MUO_12260.
9) 2-Phospho-D-glycerate <=> Phosphoenolpyruvate. 2-Phospho-D-glycerate <=> Phosphoenolpyruvate + H2O (R00658, EC 4.2.1.11). Catalysed by enolase 1/2/3: eno (MUO_12255).
10) Phosphoenolpyruvate <=> Pyruvate. ATP + Pyruvate <=> ADP + Phosphoenolpyruvate (R00200, EC 2.7.1.40). Catalysed by pyruvate kinase: MUO_08080.
